Glutathione metabolism in Dialister pneumosintes
Subsystem of 39950.6 (emmamglass/ProbioticsAndWomensHealth), a genome-scale metabolic model of Dialister pneumosintes. It holds 4 reactions and 4 genes.
The model file names no subsystems; reactions are grouped by the subsystem or pathway that their identifiers have in BiGG, VMH, KEGG or MetaCyc, so a group may be only a fragment of its pathway.
Gene identifiers with a prefix, such as dpn:BCB69_06145, appear to be sequence matches in KEGG and can belong to other species.

- H2O2 + 2 GSH -> 2 H2O + Oxidized glutathione in the cytosol. GLUTATHIONE PEROXIDASE 6 (EC 1.11.1.9), encoded by dpn:BCB69_06145 or fib:A6C57_19425.
- Cadaverine + S-Adenosylmethioninamine <-> Aminopropylcadaverine + H+ + 5-Methylthioadenosine in the cytosol. S-adenosylmethioninamine:cadaverine 3-aminopropyltransferase (EC 2.5.1.16), encoded by dpn:BCB69_05070.
- R-S-Cysteinylglycine + H2O <-> R-S-Alanine + Glycine in the cytosol. Cytosol Aminopeptidase (EC 3.4.11.1, 3.4.11.2, 3.4.11.23), encoded by dpn:BCB69_04945.
- Cys-Gly + H2O <-> Glycine + L-Cysteine in the cytosol. L-cysteinylglycine dipeptidase (EC 3.4.11.1, 3.4.11.2, 3.4.11.23), encoded by dpn:BCB69_04945.